Organism: Pseudomonas aeruginosa
Category: Metabolite Pathway / Metabolic
Propagated by homology from SMP0001250

Description
Phospholipids are membrane components in P. aeruginosa. All phospholipids contain sn-glycerol-3-phosphate esterified with fatty acids at the sn-1 and sn-2 positions. The reaction starts from a glycerone phosphate (dihydroxyacetone phosphate) produced in glycolysis. The glycerone phosphate is transformed into an sn-glycerol 3-phosphate (glycerol 3 phosphate) by NADPH-driven glycerol-3-phosphate dehydrogenase. sn-Glycerol 3-phosphate is transformed to a 1-acyl-sn-glycerol 3-phosphate (lysophosphatidic acid). This can be achieved by an sn-glycerol-3-phosphate acyltransferase that interacts either with a long-chain acyl-CoA or with an acyl-[acp]. The 1-acyl-sn-glycerol 3-phosphate is transformed into a 1,2-diacyl-sn-glycerol 3-phosphate (phosphatidic acid) through a 1-acylglycerol-3-phosphate O-acyltransferase. This compound is then converted into a CPD-diacylglycerol through a CTP phosphatidate cytididyltransferase. CPD-diacylglycerol can be transformed either into an L-1-phosphatidylserine or an L-1-phosphatidylglycerol-phosphate through a phosphatidylserine synthase or a phosphatidylglycerophosphate synthase, respectively. The L-1-phosphatidylserine transforms into L-1-phosphatidylethanolamine through a phosphatidylserine decarboxylase. On the other hand, L-1-phosphatidylglycerol-phosphate gets transformed into an L-1-phosphatidyl-glycerol through a phosphatidylglycerophosphatase. These 2 products combine to produce a cardiolipin and an ethanolamine. The L-1 phosphatidyl-glycerol can also interact with cardiolipin synthase resulting in a glycerol and a cardiolipin.

Reactions and transport
1. Dihydroxyacetone phosphate + Hydrogen Ion + NADPH => NADP + Glycerol 3-phosphate; enzyme: glycerol-3-phosphate dehydrogenase (aerobic); EC 1.1.1.94
2. CDP-DG(14:0/19:0cycw7) + Glycerol 3-phosphate => Cytidine monophosphate + Hydrogen Ion + PGP(14:0/19:0cycw7); EC 2.7.8.5
3. Water + PGP(14:0/19:0cycw7) => PG(14:0/19:0cycw7) + Phosphate; enzyme: phosphatidylglycerophosphatase
4. PG(18:1(9Z)/19:0cycw7) + PG(14:0/19:0cycw7) => Glycerol + CL(18:1(9Z)/19:0cycw7/14:0/19:0cycw7); enzyme: cardiolipin synthase (clsA); EC 2.7.8.-
5. acyl-[acp] + Glycerol 3-phosphate => a holo-[acyl-carrier protein] + LPA(18:1(9Z)/0:0); enzyme: Glycerol-3-phosphate acyltransferase (plsB); EC 2.3.1.15
6. LPA(18:1(9Z)/0:0) + acyl-[acp] => a holo-[acyl-carrier protein] + PA(18:1(9Z)/19:0cycw7); EC 2.3.1.51
7. Cytidine triphosphate + Hydrogen Ion + PA(18:1(9Z)/19:0cycw7) => Pyrophosphate + CDP-DG(18:1(9Z)/19:0cycw7)
8. L-Serine + CDP-DG(18:1(9Z)/19:0cycw7) => Cytidine monophosphate + Hydrogen Ion + PS(18:1(9Z)/19:0cycw7)
9. Hydrogen Ion + PS(18:1(9Z)/19:0cycw7) => PE(18:1(9Z)/19:0cycw7) + Carbon dioxide; enzyme: Phosphatidylserine decarboxylase proenzyme (psd)
10. PE(18:1(9Z)/19:0cycw7) + PG(14:0/19:0cycw7) => Ethanolamine + CL(18:1(9Z)/19:0cycw7/14:0/19:0cycw7)
11. LPA(18:1(9Z)/0:0) + 11,12-Methyleneoctadecanoyl-CoA => Coenzyme A + PA(18:1(9Z)/19:0cycw7)
12. Oleoyl-CoA + Glycerol 3-phosphate => Coenzyme A + LPA(18:1(9Z)/0:0); enzyme: Glycerol-3-phosphate acyltransferase (plsB)

Linked pathways
Glycolysis and Pyruvate Dehydrogenase (SMP0000807) via Dihydroxyacetone phosphate

Proteins
Cardiolipin synthase A (clsA, B7V5T6); acyl-[acp]; Phosphatidylserine decarboxylase proenzyme (psd, A6VD70); Glycerol-3-phosphate acyltransferase (plsB, B7V2U0)

Metabolites
11,12-Methyleneoctadecanoyl-CoA; CDP-DG(14:0/19:0cycw7); CDP-DG(18:1(9Z)/19:0cycw7); CL(18:1(9Z)/19:0cycw7/14:0/19:0cycw7); Carbon dioxide; Coenzyme A; Cytidine monophosphate; Cytidine triphosphate; Dihydroxyacetone phosphate; Ethanolamine; Glycerol; Glycerol 3-phosphate; Hydrogen Ion; L-Serine; LPA(18:1(9Z)/0:0); NADP; NADPH; Oleoyl-CoA; PA(18:1(9Z)/19:0cycw7); PE(18:1(9Z)/19:0cycw7); PG(14:0/19:0cycw7); PG(18:1(9Z)/19:0cycw7); PGP(14:0/19:0cycw7); PS(18:1(9Z)/19:0cycw7); Phosphate; Pyrophosphate; Water; a holo-[acyl-carrier protein]

References
PMID 17038190, PMID 28767643, PMID 8654980, PMID 10984043, PMID 19047519

Pathway: Phospholipid Biosynthesis CL(18:1(9Z)/19:0cycw7/14:0/19:0cycw7) (SMP0121561, PW122869)